Thiamine metabolism in Caldicellulosiruptor lactoaceticus 6A
Subsystem of Path2Models BMID000000141903, a genome-scale metabolic model of Caldicellulosiruptor lactoaceticus 6A. It holds 14 reactions and 13 genes.
The model assigns no subsystems; reactions are grouped by the KEGG pathway of their KEGG reaction, so a group may be only a fragment of its pathway. Arrows are two-way because the pipeline did not curate directions.

1. ATP:thiamine-diphosphate phosphotransferase (MNXR55955_i), EC 2.7.4.15, 2.7.6.2
   Thiamin triphosphate + ADP <-> ATP + Thiamine diphosphate  (intracellular)
   Genes: Calla_1465

2. ATP:thiamine diphosphotransferase (MNXR59170_i), EC 2.7.6.2
   H(+) + AMP + Thiamine diphosphate <-> ATP + Thiamine  (intracellular)
   Genes: Calla_1465

3. Thiamin-triphosphate phosphohydrolase (MNXR55944_i), EC 3.6.1.28
   Thiamin triphosphate + H2O <-> H(+) + Thiamine diphosphate + phosphate  (intracellular)
   Genes: Calla_1465

4. ATP:thiamin-phosphate phosphotransferase (MNXR55959_i), EC 2.7.4.16
   ATP + thiamine(1+) monophosphate(2-) <-> ADP + Thiamine diphosphate  (intracellular)
   Genes: MetaCyc_GHP3_839_MONOMER

5. L-cysteine:[ThiI] sulfurtransferase (MNXR48815_i), EC 2.8.1.7
   L-cysteine zwitterion + [Enzyme]-cysteine <-> L-alanine zwitterion + [Enzyme]-S-sulfanylcysteine  (intracellular)
   Genes: Calla_0965 or Calla_1127

6. R07461 (MNXR17315_i)
   [Enzyme]-S-sulfanylcysteine + C15813 <-> C15814  (intracellular)
   Genes: Calla_0964

7. ATP:4-amino-2-methyl-5-phosphomethylpyrimidine phosphotransferase (MNXR55840_i), EC 2.7.4.7
   2-Methyl-4-amino-5-hydroxymethylpyrimidine diphosphate + ADP <-> ATP + 4-amino-2-methyl-5-phosphonatomethylpyrimidine(2-)  (intracellular)
   Genes: Calla_2030 or MetaCyc_GHP3_2076_MONOMER

8. ATP:4-amino-5-hydroxymethyl-2-methylpyrimidine 5-phosphotransferase (MNXR2985_i), EC 2.7.1.49
   H(+) + ADP + 4-amino-2-methyl-5-phosphonatomethylpyrimidine(2-) <-> ATP + 4-amino-5-hydroxymethyl-2-methylpyrimidine  (intracellular)
   Genes: Calla_2030 or MetaCyc_GHP3_2076_MONOMER

9. R03472 (MNXR15334_i)
   4-amino-5-hydroxymethyl-2-methylpyrimidine <-> 5-amino-1-(5-phosphonato-D-ribosyl)imidazol-3-ium  (intracellular)
   Genes: Calla_2031

10. 2-methyl-4-amino-5-hydroxymethylpyrimidine-diphosphate:4-methyl-5-(2-phosphoethyl)-thiazole 2-methyl-4-aminopyridine-5-methenyltransferase (MNXR55960_i), EC 2.5.1.3
   H(+) + 2-Methyl-4-amino-5-hydroxymethylpyrimidine diphosphate + 4-methyl-5-(2-phosphonatooxyethyl)thiazole(2-) <-> diphosphate(3-) + thiamine(1+) monophosphate(2-)  (intracellular)
   Genes: Calla_2032 or MetaCyc_GHP3_2078_MONOMER

11. ATP:[ThiS] adenylyltransferase (MNXR17314_i), EC 2.7.7.73
   diphosphate(3-) + C15813 <-> C15810 + ATP  (intracellular)
   Genes: Calla_2033

12. 1-Deoxy-D-xylulose-5-phosphate pyruvate-lyase (carboxylating) (MNXR1819_i), EC 2.2.1.7
   H(+) + pyruvate + D-glyceraldehyde 3-phosphate <-> CO(2) + 1-deoxy-D-xylulose 5-phosphate(2-)  (intracellular)
   Genes: Calla_0676 or MetaCyc_GHP3_688_MONOMER

13. ATP:4-methyl-5-(2-hydroxyethyl)-thiazole 2-phosphotransferase (MNXR2946_i), EC 2.7.1.50
   H(+) + ADP + 4-methyl-5-(2-phosphonatooxyethyl)thiazole(2-) <-> ATP + 5-(2-hydroxyethyl)-4-methylthiazole  (intracellular)
   Genes: MetaCyc_GHP3_2078_MONOMER

14. 2-(2-carboxy-4-methylthiazol-5-yl)ethyl phosphate isomerase (MNXR19154_i), EC 5.3.99.10
   2-(2-carboxy-4-methylthiazol-5-yl)ethyl phosphate <-> (R,Z)- 2-(2-carboxy-4-methylthiazol-5(2H)-ylidene)ethyl phosphate  (intracellular)